Butanoate metabolism in Bradyrhizobium icense
Subsystem of KBase model GCF_001693385.1, a genome-scale metabolic model of Bradyrhizobium icense. It holds 3 reactions and 32 genes.
The model file names no subsystems; reactions are grouped by the subsystem or pathway that their identifiers have in BiGG, VMH, KEGG or MetaCyc, so a group may be only a fragment of its pathway.

reaction | equation | compartment | EC | gene rule | PMID
(R,R)-Butane-2,3-diol:NAD+ oxidoreductase | NAD + BDOH ⇌ NADH + H+ + ACTN | cytosol | 1.1.1.4 | LMTR13_RS29090 | -
(R)-Malate:NAD+ oxidoreductase (decarboxylating) | NAD + D-Malate → NADH + CO2 + Pyruvate | cytosol | 1.1.1.83 | LMTR13_RS13980 and LMTR13_RS19375 and LMTR13_RS28725 | -
Acetoacetate:CoA ligase (AMP-forming) | ATP + CoA + Acetoacetate → PPi + AMP + H+ + Acetoacetyl-CoA | cytosol | 6.2.1.16 | LMTR13_RS36835 or (LMTR13_RS35415 and LMTR13_RS37970 and LMTR13_RS36835 and LMTR13_RS36795 and LMTR13_RS05395 and LMTR13_RS36875 and LMTR13_RS36480 and LMTR13_RS14885 and LMTR13_RS30880 and LMTR13_RS19530 and LMTR13_RS35660 and LMTR13_RS30210 and LMTR13_RS34780 and LMTR13_RS28520 and LMTR13_RS10080 and LMTR13_RS22870 and LMTR13_RS03525 and LMTR13_RS26110 and LMTR13_RS35025 and LMTR13_RS25360 and LMTR13_RS00910 and LMTR13_RS10870 and LMTR13_RS34725 and LMTR13_RS05400 and LMTR13_RS06570 and LMTR13_RS08260 and LMTR13_RS35860 and LMTR13_RS28535) | -